One subsystem of AGORA2 Staphylococcus epidermidis ATCC 12228, a genome-scale metabolic model of Staphylococcus epidermidis ATCC 12228, version 2.01: 31 reactions and 24 genes.

1. 4-amino-4-deoxychorismate synthase, EC 2.6.1.85
   chorismate + L-glutamine → 4-amino-4-deoxychorismate + L-glutamate  (cytosol)
   Genes: 176280.1.460_21.peg or 176280.1.461_22.peg

2. 4-aminobenzoate synthase, EC 4.1.3.38
   4-amino-4-deoxychorismate → 4-Aminobenzoate + H+ + Pyruvate  (cytosol)
   Genes: 176280.1.462.peg

3. dihydropteroate synthase, EC 2.5.1.15
   2-Amino-4-hydroxy-6-hydroxymethyl-7,8-dihydropteridine + 4-Aminobenzoate → Dihydropteroate + H2O  (cytosol)
   Genes: g.165.peg.1366

4. dihydrofolate synthase, EC 6.3.2.12
   ATP + Dihydropteroate + L-glutamate → ADP + 7,8-Dihydrofolate + H+ + phosphate  (cytosol)
   Genes: 176280.1.1307_11_19.peg

5. dihydrofolate reductase, EC 1.5.1.3
   7,8-Dihydrofolate + NADP+ ⇌ Folate + NADPH  (cytosol)
   Genes: g.165.peg.313

6. Dihydrofolate Reductase, EC 1.5.1.3
   7,8-Dihydrofolate + H+ + NADPH ⇌ NADP+ + 5,6,7,8-Tetrahydrofolate  (cytosol)
   Genes: 176280.1.1092_12.peg

7. Folylpolyglutamate Synthetase, EC 6.3.2.17
   ATP + 4 L-glutamate + 5,6,7,8-Tetrahydrofolate → pentaglutamyl folate (THF) + ADP + 3 H2O + H+ + phosphate  (cytosol)
   Genes: 176280.1.peg.1338

8. TetrahydrofolateL-glutamate gamma-ligase (ADP-forming), EC 6.3.2.17
   ATP + L-glutamate + 5,6,7,8-Tetrahydrofolate → ADP + H+ + phosphate + Tetrahydrofolyl-[Glu](2)  (cytosol)
   Genes: 176280.1.1307_11_19.peg

9. Formate-Tetrahydrofolate Ligase, EC 6.3.2.17
   ATP + Formate + 5,6,7,8-Tetrahydrofolate → 10-Formyltetrahydrofolate + ADP + phosphate  (cytosol)
   Genes: g.165.peg.194

10. Folylpolyglutamate Synthetase (10Fthf), EC 6.3.2.17
   10-Formyltetrahydrofolate + ATP + 4 L-glutamate → 10-formyltetrahydrofolate-[Glu](5) + ADP + 3 H2O + H+ + phosphate  (cytosol)
   Genes: g.165.peg.353 and g.165.peg.353

11. Methenyltetrahydrofolate Cyclohydrolase, EC 3.5.4.9
   H2O + 5,10-Methenyltetrahydrofolate ⇌ 10-Formyltetrahydrofolate + H+  (cytosol)
   Genes: g.165.peg.194 or (g.165.peg.2043 and g.165.peg.2043)

12. Glutamate formiminotransferase (EC 2.1.2.5) @ Glutamate formyltransferase
   5-Formiminotetrahydrofolate + L-glutamate ⇌ N-Formimidoyl-L-glutamate + H+ + 5,6,7,8-Tetrahydrofolate  (cytosol)
   Genes: g.165.peg.2024

13. Glycine Cleavage System, EC 2.1.2.10
   Glycine + NAD+ + 5,6,7,8-Tetrahydrofolate → CO2 + 5,10-Methylenetetrahydrofolate + NADH + Ammonium  (cytosol)
   Genes: g.165.peg.2361

14. methylenetetrahydrofolate reductase NADPH2, EC 1.5.1.20
   5-Methyltetrahydrofolate + NADP+ ⇌ 2 H+ + 5,10-Methylenetetrahydrofolate + NADPH  (cytosol)
   Genes: g.165.peg.1670

15. Methylenetetrahydrofolate Dehydrogenase (NADP), EC 1.5.1.5
   5,10-Methylenetetrahydrofolate + NADP+ ⇌ 5,10-Methenyltetrahydrofolate + NADPH  (cytosol)
   Genes: g.165.peg.2043 and g.165.peg.2043

16. aminomethyltransferase
   5-formyltetrahydrofolate(2-) + H+ ⇌ H2O + 5,10-Methenyltetrahydrofolate  (cytosol)
   Genes: g.165.peg.2361

17. dihydropteroate synthase, EC 2.5.1.15
   4-Aminobenzoate + 6-hydroxymethyl-dihydropterin pyrophosphate → Dihydropteroate + Diphosphate  (cytosol)
   Genes: 176280.1.peg.2269

18. dihydropteroate synthase, EC 2.5.1.15
   2-Amino-4-hydroxy-6-hydroxymethyl-7,8-dihydropteridine diphosphate + 4-Aminobenzoate → Dihydropteroate + Diphosphate  (cytosol)
   Genes: 176280.1.2212.peg

19. alkaline phosphatase (Dihydroneopterin), EC 3.1.3.1
   7,8-dihydroneopterin 3-triphosphate(4-) + 3 H2O → Dihydroneopterin + 2 H+ + 3 phosphate  (cytosol)
   Genes: g.165.peg.1103

20. dihydroneopterin aldolase, EC 4.1.2.25
   Dihydroneopterin → 2-Amino-4-hydroxy-6-hydroxymethyl-7,8-dihydropteridine + glycolaldehyde  (cytosol)
   Genes: 176280.1.2211_7.peg

21. 2-amino-4-hydroxy-6-hydroxymethyldihydropteridine diphosphokinase, EC 2.7.6.3
   2-Amino-4-hydroxy-6-hydroxymethyl-7,8-dihydropteridine + ATP → 2-Amino-4-hydroxy-6-hydroxymethyl-7,8-dihydropteridine diphosphate + AMP + H+  (cytosol)
   Genes: 176280.1.2210.peg

22. dihydroneopterin aldolase, EC 4.1.2.25
   Dihydroneopterin → 6-hydroxymethyl dihydropterin + glycolaldehyde  (cytosol)
   Genes: 176280.1.peg.2268

23. 6-hydroxymethyl-dihydropterin pyrophosphokinase, EC 2.7.6.3
   6-hydroxymethyl dihydropterin + ATP → 6-hydroxymethyl-dihydropterin pyrophosphate + AMP + H+  (cytosol)
   Genes: 176280.1.peg.2267

24. Meso-diaminopimelate D-dehydrogenase, EC 1.4.1.16
   meso-2,6-Diaminoheptanedioate + H2O + NADP+ ⇌ H+ + L-2-Amino-6-oxopimelate + NADPH + Ammonium  (cytosol)
   Genes: 176280.1.1056.peg

25. Dihydroneopterin triphosphate pyrophosphatase, EC 3.6.1.-
   7,8-dihydroneopterin 3-triphosphate(4-) + H2O → Dihydroneopterin monophosphate + H+ + Diphosphate  (cytosol)

26. Dihydroneopterin monophosphate dephosphorylase, EC 3.6.1.-
   Dihydroneopterin monophosphate + H2O → Dihydroneopterin + phosphate  (cytosol)

27. 5-Formethyltetrahydrofolate Cyclo-Ligase, EC 6.3.3.2
   5-formyltetrahydrofolate(2-) + ATP → ADP + 5,10-Methenyltetrahydrofolate + phosphate  (cytosol)
   Genes: g.165.peg.441

28. GTP 7, 8-8, 9-Dihydrolase, EC 3.5.4.16
   GTP + H2O → Formamidopyrimidine nucleoside triphosphate  (cytosol)
   Genes: g.165.peg.1633

29. Formamidopyrimidine Nucleoside Triphosphate 7, 8-8, 9-Dihydrolase, EC 3.5.4.16
   Formamidopyrimidine nucleoside triphosphate + H2O → 2,5-Diaminopyrimidine nucleoside triphosphate + Formate + H+  (cytosol)
   Genes: g.165.peg.1633

30. GTP 7, 8-8, 9-Dihydrolase, EC 3.5.4.16
   2,5-Diaminopyrimidine nucleoside triphosphate → 2,5-Diamino-6-(5-triphosphoryl-3,4-trihydroxy-2-oxopentyl)- amino-4-oxopyrimidine  (cytosol)
   Genes: g.165.peg.1633

31. 2-Amino-4-Hydroxy-6- (Erythro-1, 2, 3-Trihydroxypropyl) Dihydropteridine Triphosphate 7, 8-8, 9-Dihydrolase, EC 3.5.4.16
   7,8-dihydroneopterin 3-triphosphate(4-) + H2O → 2,5-Diamino-6-(5-triphosphoryl-3,4-trihydroxy-2-oxopentyl)- amino-4-oxopyrimidine  (cytosol)
   Genes: g.165.peg.1633

Genes: 176280.1.462.peg, 176280.1.460_21.peg, 176280.1.461_22.peg, g.165.peg.1103, 176280.1.1056.peg, g.165.peg.313, 176280.1.1092_12.peg, 176280.1.1307_11_19.peg, 176280.1.2211_7.peg, 176280.1.peg.2268, g.165.peg.1366, 176280.1.peg.2269, 176280.1.2212.peg, g.165.peg.2361, 176280.1.peg.1338, g.165.peg.353, g.165.peg.441, g.165.peg.194, g.165.peg.2024, 176280.1.2210.peg, 176280.1.peg.2267, g.165.peg.1670, g.165.peg.2043, g.165.peg.1633

Subsystem: Folate metabolism